PS_utrecht_gapfilled_RCH2-sucrose (NJPBioInfoProjects/bf768_final_project_psimiae_database): Transport, Nuclear
Organism: an organism or community that the file does not name
3 reactions.
The model file names no subsystems; reactions are grouped by the subsystem or pathway that their identifiers have in BiGG, VMH, KEGG or MetaCyc, so a group may be only a fragment of its pathway.

1. H2Ot5
   H2O [extracellular space] <-> H2O [cytosol]
   MetaNetX MNXR98641

2. CO2 transporter via diffusion
   CO2 [extracellular space] <-> CO2 [cytosol]
   MetaNetX MNXR96810

3. L-glutamine reversible transport via proton symport
   H+ [extracellular space] + L-Glutamine [extracellular space] <-> L-Glutamine [cytosol] + H+ [cytosol]
   MetaNetX MNXR100260